SRR22360818_bin.16 (ParkinsonLab/Chicken_microbiome): UMP biosynthesis III
Organism: an organism or community that the file does not name
3 reactions and 3 genes.

1. L-Glutamine amidohydrolase (rxn00189_c0), EC 6.3.5.4
   H2O + L-Glutamine → NH3 + L-Glutamate  (cytosol)
   Genes: k141_10318_2636_1188
   KEGG R00256; MetaNetX MNXR100030

2. orotidine-5'-phosphate carboxy-lyase (UMP-forming) (rxn00710_c0), EC 4.1.1.23
   H+ + Orotidylic acid → CO2 + UMP  (cytosol)
   Genes: k141_34227_1771_2604
   KEGG R00965; MetaNetX MNXR102190

3. (S)-Dihydroorotate amidohydrolase (rxn01465_c0), EC 3.5.2.3
   H2O + S-Dihydroorotate ⇌ H+ + N-Carbamoyl-L-aspartate  (cytosol)
   Genes: k141_34227_599_1738
   KEGG R01993; MetaNetX MNXR97428